Nicotinate and nicotinamide metabolism in Anaplasma phagocytophilum (strain HZ)
Subsystem of Path2Models BMID000000140344, a genome-scale metabolic model of Anaplasma phagocytophilum (strain HZ). It holds 17 reactions and 14 genes.
The model assigns no subsystems; reactions are grouped by the KEGG pathway of their KEGG reaction, so a group may be only a fragment of its pathway. Arrows are two-way because the pipeline did not curate directions.

1. glycerone phosphate:iminosuccinate alkyltransferase (cyclizing), EC 2.5.1.72
   Iminoaspartate + glycerone phosphate <=> 2 H2O + quinolinate(2-) + phosphate  (intracellular)
   Genes: APH_0026 or MetaCyc_GHPM_26_MONOMER

2. Nicotinate-nucleotide:pyrophosphate phosphoribosyltransferase (carboxylating), EC 2.4.2.19
   2 H(+) + 5-phosphoribosyl diphosphate + quinolinate(2-) <=> diphosphate(3-) + CO(2) + nicotinate beta-D-ribonucleotide  (intracellular)
   Genes: APH_0016 or MetaCyc_GHPM_16_MONOMER

3. Nicotinate D-ribonucleotide phosphohydrolase, EC 3.1.3.5
   nicotinate beta-D-ribonucleotide + H2O <=> beta-D-ribosylnicotinate + phosphate  (intracellular)
   Genes: APH_0524

4. ATP:nicotinamide-nucleotide adenylyltransferase, EC 2.7.7.1, 2.7.7.18
   H(+) + nicotinate beta-D-ribonucleotide + ATP <=> diphosphate(3-) + deamido-NAD(2-)  (intracellular)
   Genes: APH_0791 or MetaCyc_GHPM_791_MONOMER

5. Deamido-NAD+:L-glutamine amido-ligase (AMP-forming), EC 6.3.1.5, 6.3.5.1
   H2O + ATP + deamido-NAD(2-) + L-glutamine zwitterion <=> H(+) + diphosphate(3-) + AMP + NAD(+) + L-glutamate  (intracellular)
   Genes: APH_0852 or MetaCyc_GHPM_852_MONOMER

6. ATP:nicotinamide-nucleotide adenylyltransferase, EC 2.7.7.1, 2.7.7.18
   H(+) + ATP + beta-nicotinamide D-ribonucleotide <=> diphosphate(3-) + NAD(+)  (intracellular)
   Genes: APH_0791

7. ATP:NAD+ 2'-phosphotransferase, EC 2.7.1.23
   H(+) + NADP(+) + ADP <=> ATP + NAD(+)  (intracellular)
   Genes: APH_0089 or MetaCyc_GHPM_89_MONOMER

8. deamido-NAD+:ammonia ligase (AMP-forming), EC 6.3.1.5, 6.3.5.1
   H(+) + diphosphate(3-) + AMP + NAD(+) <=> NH4(+) + ATP + deamido-NAD(2-)  (intracellular)
   Genes: APH_0852 or MetaCyc_GHPM_852_MONOMER

9. Nicotinamide amidohydrolase, EC 3.5.1.19
   H2O + nicotinamide <=> NH4(+) + nicotinate  (intracellular)
   Genes: MetaCyc_GHPM_748_MONOMER

10. Nicotinate D-ribonucleotide:diphosphate phosphoribosyltransferase, EC 2.4.2.11
   H(+) + nicotinate + 5-phosphoribosyl diphosphate <=> diphosphate(3-) + nicotinate beta-D-ribonucleotide  (intracellular)

11. Nicotinamide-D-ribonucleotide amidohydrolase, EC 3.5.1.42
   H2O + beta-nicotinamide D-ribonucleotide <=> NH4(+) + nicotinate beta-D-ribonucleotide  (intracellular)
   Genes: MetaCyc_GHPM_1265_MONOMER

12. NADPH:NAD+ oxidoreductase, EC 1.6.1.1, 1.6.1.2
   NADPH + NAD(+) <=> NADH(2-) + NADP(+)  (intracellular)
   Genes: APH_0089

13. NAD nucleosidase, mitochondrial, EC 3.2.2.5, 3.2.2.6, 3.5.1.-
   H2O + NAD(+) <=> H(+) + nicotinamide + ADP-D-ribose  (intracellular)

14. Nicotinamide D-ribonucleotide phosphoribohydrolase, EC 3.2.2.14
   H2O + beta-nicotinamide D-ribonucleotide <=> H(+) + nicotinamide + D-ribose 5-phosphate  (intracellular)

15. NAD+ phosphohydrolase, EC 3.6.1.22, 3.6.1.9, 6.5.1.2
   H2O + NAD(+) <=> 2 H(+) + AMP + beta-nicotinamide D-ribonucleotide  (intracellular)

16. Nicotinamide ribonucleotide phosphohydrolase, EC 3.1.3.5
   H2O + beta-nicotinamide D-ribonucleotide <=> beta-nicotinamide D-riboside + phosphate  (intracellular)
   Genes: APH_0524

17. L-aspartate:oxygen oxidoreductase, EC 1.4.3.16
   H(+) + hydrogen peroxide + Iminoaspartate <=> dioxygen + L-aspartate(1-)  (intracellular)
   Genes: MetaCyc_GHPM_158_MONOMER

Genes: APH_0026, MetaCyc_GHPM_26_MONOMER, APH_0016, MetaCyc_GHPM_16_MONOMER, APH_0524, APH_0791, MetaCyc_GHPM_791_MONOMER, APH_0852, MetaCyc_GHPM_852_MONOMER, APH_0089, MetaCyc_GHPM_89_MONOMER, MetaCyc_GHPM_748_MONOMER, MetaCyc_GHPM_1265_MONOMER, MetaCyc_GHPM_158_MONOMER